Ether lipid metabolism in Burkholderia pseudomallei 1026b
Subsystem of Path2Models BMID000000142721, a genome-scale metabolic model of Burkholderia pseudomallei 1026b. It holds 2 reactions and 5 genes.
The model assigns no subsystems; reactions are grouped by the KEGG pathway of their KEGG reaction, so a group may be only a fragment of its pathway. Arrows are two-way because the pipeline did not curate directions.

reaction | equation | compartment | EC | gene rule | PMID
MNXR17265_i: Plasmenylethanolamine ethanolamine phosphohydrolase | H(+) + phosphoethanolamine + 1-O-(alk-1-enyl)-2-O-acylglycerol <-> 1-(alk-1-enyl)-2-acyl-sn-glycero-3-phosphoethanolamine + H2O | intracellular | 3.1.4.3 | BP1026B_I0920 or BP1026B_I1839 or BP1026B_I3168 or BP1026B_II0076 or BP1026B_II1396 | -
MNXR17268_i: R07384 | H(+) + 1-(alk-1-enyl)-2-acyl-sn-glycero-3-phosphoethanolamine + CMP <-> 1-O-(alk-1-enyl)-2-O-acylglycerol + CDP-ethanolamine(1-) | intracellular | 2.7.8.1 | BP1026B_I0920 or BP1026B_I1839 or BP1026B_I3168 or BP1026B_II0076 or BP1026B_II1396 | -